One subsystem of AGORA2 Bacillus cereus Rock1 15, a genome-scale metabolic model of Bacillus cereus Rock1 15, version 2.01: 5 reactions and 2 genes.

reaction | equation | compartment | EC | gene rule | PMID
GD1b synthase | CMP-N-acetyl-beta-neuraminate(2-) + ganglioside GM1 <-> CMP + GD1b + H+ | cytosol | - | BCERE0018_RS19930 | -
GD2 synthase | N-Acetyl-D-galactosaminyl-1,4-beta-N-acetylneuraminyl-2,3-alpha-D- galactosyl-1,4-beta-D-glucosylceramide + CMP-N-acetyl-beta-neuraminate(2-) <-> CMP + GD2 + H+ | cytosol | - | BCERE0018_RS19930 | -
GQ1 synthase | CMP-N-acetyl-beta-neuraminate(2-) + GT1a <-> CMP + GQ1 + H+ | cytosol | - | BCERE0018_RS19930 | -
GT1b synthase | CMP-N-acetyl-beta-neuraminate(2-) + N-acetylneuraminosyl-D-galactosyl-N-acetyl-D-galactosaminyl-(N-acetylneuraminosyl)-D-galactosyl-D-glucosylceramide dianion <-> CMP + GT1b + H+ | cytosol | - | BCERE0018_RS19930 | -
Sialidase, Cytosol (Neu2) | GT1b + H2O -> N-acetylneuraminate + GD1b | cytosol | - | BCERE0018_RS17795 | -

Genes: BCERE0018_RS19930, BCERE0018_RS17795

Subsystem: O-glycan degradation